A KEGG organism pathway
Organism: Caldimonas aquatica (Prokaryotes > Bacteria > Betaproteobacteria > Caldimonas) (part 1 of 2)
Genes are placed on KEGG's reference pathway by orthology. The organism may not use every step.

## Reaction sequence 1
1. Pyruvate <=> (S)-2-Acetolactate. (S)-2-Acetolactate + CO2 <=> 2 Pyruvate (R00226, EC 2.2.1.6). Catalysed by acetolactate synthase I/II/III large subunit: OMP39_08320, OMP39_09550; acetolactate synthase I/III small subunit: ilvN (OMP39_09545).
2. (S)-2-Acetolactate <=> 3-Hydroxy-3-methyl-2-oxobutanoic acid (R05071, EC 1.1.1.86). Catalysed by ketol-acid reductoisomerase: ilvC (OMP39_09540).
3. 3-Hydroxy-3-methyl-2-oxobutanoic acid <=> (R)-2,3-Dihydroxy-3-methylbutanoate. (R)-2,3-Dihydroxy-3-methylbutanoate + NADP+ <=> 3-Hydroxy-3-methyl-2-oxobutanoic acid + NADPH + H+ (R04440, EC 1.1.1.86). Catalysed by ketol-acid reductoisomerase: ilvC.
  Alternative to steps 2-3: (S)-2-Acetolactate => (R)-2,3-Dihydroxy-3-methylbutanoate. (R)-2,3-Dihydroxy-3-methylbutanoate + NADP+ <=> (S)-2-Acetolactate + NADPH + H+ (R04439, EC 1.1.1.86). Catalysed by ketol-acid reductoisomerase: ilvC.
4. (R)-2,3-Dihydroxy-3-methylbutanoate <=> 3-Methyl-2-oxobutanoic acid. (R)-2,3-Dihydroxy-3-methylbutanoate <=> 3-Methyl-2-oxobutanoic acid + H2O (R04441, EC 4.2.1.9). Catalysed by dihydroxy-acid dehydratase: ilvD (OMP39_09905).
5. 3-Methyl-2-oxobutanoic acid <=> L-Valine. L-Valine + 2-Oxoglutarate <=> 3-Methyl-2-oxobutanoic acid + L-Glutamate (R01214, EC 2.6.1.42). Catalysed by branched-chain amino acid aminotransferase: OMP39_14300.
6. New starting compound: 2-Oxobutanoate <=> (S)-2-Aceto-2-hydroxybutanoate. Pyruvate + 2-Oxobutanoate <=> (S)-2-Aceto-2-hydroxybutanoate + CO2 (R08648, EC 2.2.1.6). Catalysed by acetolactate synthase I/II/III large subunit: OMP39_08320, OMP39_09550; acetolactate synthase I/III small subunit: ilvN.
7. (S)-2-Aceto-2-hydroxybutanoate <=> (R)-3-Hydroxy-3-methyl-2-oxopentanoate (R05069, EC 1.1.1.86). Catalysed by ketol-acid reductoisomerase: ilvC.
8. (R)-3-Hydroxy-3-methyl-2-oxopentanoate <=> (R)-2,3-Dihydroxy-3-methylpentanoate. (R)-2,3-Dihydroxy-3-methylpentanoate + NADP+ <=> (R)-3-Hydroxy-3-methyl-2-oxopentanoate + NADPH + H+ (R05068, EC 1.1.1.86). Catalysed by ketol-acid reductoisomerase: ilvC.
9. (R)-2,3-Dihydroxy-3-methylpentanoate <=> (S)-3-Methyl-2-oxopentanoic acid. (R)-2,3-Dihydroxy-3-methylpentanoate <=> (S)-3-Methyl-2-oxopentanoic acid + H2O (R05070, EC 4.2.1.9). Catalysed by dihydroxy-acid dehydratase: ilvD.
10. (S)-3-Methyl-2-oxopentanoic acid <=> L-Isoleucine. L-Isoleucine + 2-Oxoglutarate <=> (S)-3-Methyl-2-oxopentanoic acid + L-Glutamate (R02199, EC 2.6.1.42). Catalysed by branched-chain amino acid aminotransferase: OMP39_14300.

## Reaction sequence 2
1. GTP <=> 2,5-Diamino-6-(5-phospho-D-ribosylamino)pyrimidin-4(3H)-one. GTP + 4 H2O <=> Formate + 2,5-Diamino-6-(5-phospho-D-ribosylamino)pyrimidin-4(3H)-one + 2 Orthophosphate (R00425, EC 3.5.4.25). Catalysed by 3,4-dihydroxy 2-butanone 4-phosphate synthase / GTP cyclohydrolase II: ribBA (OMP39_10420).
2. 2,5-Diamino-6-(5-phospho-D-ribosylamino)pyrimidin-4(3H)-one <=> 5-Amino-6-(5'-phosphoribosylamino)uracil. 2,5-Diamino-6-(5-phospho-D-ribosylamino)pyrimidin-4(3H)-one + H2O <=> 5-Amino-6-(5'-phosphoribosylamino)uracil + Ammonia (R03459, EC 3.5.4.26). Catalysed by diaminohydroxyphosphoribosylaminopyrimidine deaminase / 5-amino-6-(5-phosphoribosylamino)uracil reductase: ribD (OMP39_10410).
3. 5-Amino-6-(5'-phosphoribosylamino)uracil <=> 5-Amino-6-(5'-phospho-D-ribitylamino)uracil. 5-Amino-6-(5'-phospho-D-ribitylamino)uracil + NADP+ <=> 5-Amino-6-(5'-phosphoribosylamino)uracil + NADPH + H+ (R03458, EC 1.1.1.193). Catalysed by diaminohydroxyphosphoribosylaminopyrimidine deaminase / 5-amino-6-(5-phosphoribosylamino)uracil reductase: ribD.
4. 5-Amino-6-(5'-phospho-D-ribitylamino)uracil <=> 5-Amino-6-(1-D-ribitylamino)uracil. 5-Amino-6-(5'-phospho-D-ribitylamino)uracil + H2O <=> 5-Amino-6-(1-D-ribitylamino)uracil + Orthophosphate (R07280, EC 3.1.3.104). Catalysed by FMN hydrolase / 5-amino-6-(5-phospho-D-ribitylamino)uracil phosphatase: OMP39_09335.
5. New starting compound: D-Ribulose 5-phosphate <=> L-3,4-Dihydroxybutan-2-one 4-phosphate. D-Ribulose 5-phosphate <=> L-3,4-Dihydroxybutan-2-one 4-phosphate + Formate (R07281, EC 4.1.99.12). Catalysed by 3,4-dihydroxy 2-butanone 4-phosphate synthase / GTP cyclohydrolase II: ribBA.
6. 5-Amino-6-(1-D-ribitylamino)uracil + L-3,4-Dihydroxybutan-2-one 4-phosphate <=> 6,7-Dimethyl-8-(D-ribityl)lumazine. 5-Amino-6-(1-D-ribitylamino)uracil + L-3,4-Dihydroxybutan-2-one 4-phosphate <=> 6,7-Dimethyl-8-(D-ribityl)lumazine + 2 H2O + Orthophosphate (R04457, EC 2.5.1.78). Catalysed by 6,7-dimethyl-8-ribityllumazine synthase: ribH (OMP39_10425).
7. 6,7-Dimethyl-8-(D-ribityl)lumazine <=> Riboflavin. 2 6,7-Dimethyl-8-(D-ribityl)lumazine <=> Riboflavin + 5-Amino-6-(1-D-ribitylamino)uracil (R00066, EC 2.5.1.9). Catalysed by riboflavin synthase: OMP39_10415.
8. Riboflavin <=> FMN. ATP + Riboflavin <=> ADP + FMN (R00549, EC 2.7.1.26). Catalysed by riboflavin kinase / FMN adenylyltransferase: OMP39_10995.
9. FMN <=> FAD. ATP + FMN <=> Diphosphate + FAD (R00161, EC 2.7.7.2). Catalysed by riboflavin kinase / FMN adenylyltransferase: OMP39_10995.

## Reaction sequence 3 (genes listed for only part of it)
1. 5-Phospho-alpha-D-ribose 1-diphosphate <=> 1-(5-Phospho-D-ribosyl)-ATP. 1-(5-Phospho-D-ribosyl)-ATP + Diphosphate <=> ATP + 5-Phospho-alpha-D-ribose 1-diphosphate (R01071, EC 2.4.2.17). Catalysed by ATP phosphoribosyltransferase: hisG (OMP39_02090); ATP phosphoribosyltransferase regulatory subunit: OMP39_08610.
2. 1-(5-Phospho-D-ribosyl)-ATP <=> Phosphoribosyl-AMP. 1-(5-Phospho-D-ribosyl)-ATP + H2O <=> Phosphoribosyl-AMP + Diphosphate (R04035, EC 3.6.1.31). Catalysed by phosphoribosyl-ATP pyrophosphohydrolase: OMP39_02130.
3. Phosphoribosyl-AMP <=> 5-(5-Phospho-D-ribosylaminoformimino)-1-(5-phosphoribosyl)-imidazole-4-carboxamide. Phosphoribosyl-AMP + H2O <=> 5-(5-Phospho-D-ribosylaminoformimino)-1-(5-phosphoribosyl)-imidazole-4-carboxamide (R04037, EC 3.5.4.19). Catalysed by phosphoribosyl-AMP cyclohydrolase: hisI (OMP39_02125).
4. 5-(5-Phospho-D-ribosylaminoformimino)-1-(5-phosphoribosyl)-imidazole-4-carboxamide <=> N-(5'-Phospho-D-1'-ribulosylformimino)-5-amino-1-(5''-phospho-D-ribosyl)-4-imidazolecarboxamide (R04640, EC 5.3.1.16). Catalysed by phosphoribosylformimino-5-aminoimidazole carboxamide ribotide isomerase: hisA (OMP39_02115).
5. N-(5'-Phospho-D-1'-ribulosylformimino)-5-amino-1-(5''-phospho-D-ribosyl)-4-imidazolecarboxamide <=> D-erythro-1-(Imidazol-4-yl)glycerol 3-phosphate. N-(5'-Phospho-D-1'-ribulosylformimino)-5-amino-1-(5''-phospho-D-ribosyl)-4-imidazolecarboxamide + L-Glutamine <=> D-erythro-1-(Imidazol-4-yl)glycerol 3-phosphate + 1-(5'-Phosphoribosyl)-5-amino-4-imidazolecarboxamide + L-Glutamate (R04558, EC 4.3.2.10). Catalysed by imidazole glycerol-phosphate synthase subunit HisF: hisF (OMP39_02120); imidazole glycerol-phosphate synthase subunit HisH: hisH (OMP39_02110).
6. D-erythro-1-(Imidazol-4-yl)glycerol 3-phosphate <=> 3-(Imidazol-4-yl)-2-oxopropyl phosphate. D-erythro-1-(Imidazol-4-yl)glycerol 3-phosphate <=> 3-(Imidazol-4-yl)-2-oxopropyl phosphate + H2O (R03457, EC 4.2.1.19). Catalysed by imidazoleglycerol-phosphate dehydratase: hisB (OMP39_02105).
7. 3-(Imidazol-4-yl)-2-oxopropyl phosphate <=> L-Histidinol phosphate. L-Histidinol phosphate + 2-Oxoglutarate <=> 3-(Imidazol-4-yl)-2-oxopropyl phosphate + L-Glutamate (R03243, EC 2.6.1.9). Catalysed by histidinol-phosphate aminotransferase: hisC (OMP39_02100).
8. L-Histidinol phosphate <=> L-Histidinol. Reaction R03013. No gene is listed for this step.
9. L-Histidinol <=> L-Histidinal. L-Histidinol + NAD+ <=> L-Histidinal + NADH + H+ (R03012, EC 1.1.1.23). Catalysed by histidinol dehydrogenase: hisD (OMP39_02095).
10. L-Histidinal <=> L-Histidine. L-Histidinal + H2O + NAD+ <=> L-Histidine + NADH + H+ (R01163, EC 1.1.1.23). Catalysed by histidinol dehydrogenase: hisD.

## Reaction sequence 4
1. Phosphoenolpyruvate + D-Erythrose 4-phosphate <=> 2-Dehydro-3-deoxy-D-arabino-heptonate 7-phosphate. Phosphoenolpyruvate + D-Erythrose 4-phosphate + H2O <=> 2-Dehydro-3-deoxy-D-arabino-heptonate 7-phosphate + Orthophosphate (R01826, EC 2.5.1.54). Catalysed by 3-deoxy-7-phosphoheptulonate synthase: OMP39_15150.
2. 2-Dehydro-3-deoxy-D-arabino-heptonate 7-phosphate <=> 3-Dehydroquinate. 2-Dehydro-3-deoxy-D-arabino-heptonate 7-phosphate <=> 3-Dehydroquinate + Orthophosphate (R03083, EC 4.2.3.4). Catalysed by 3-dehydroquinate synthase: aroB (OMP39_11560).
3. 3-Dehydroquinate <=> 3-Dehydroshikimate. 3-Dehydroquinate <=> 3-Dehydroshikimate + H2O (R03084, EC 4.2.1.10). Catalysed by 3-dehydroquinate dehydratase II: aroQ (OMP39_12220).
4. 3-Dehydroshikimate <=> Shikimate. Shikimate + NADP+ <=> 3-Dehydroshikimate + NADPH + H+ (R02413, EC 1.1.1.25). Catalysed by shikimate dehydrogenase: aroE (OMP39_12200).
5. Shikimate <=> Shikimate 3-phosphate. ATP + Shikimate <=> ADP + Shikimate 3-phosphate (R02412, EC 2.7.1.71). Catalysed by shikimate kinase: OMP39_11565.
6. Shikimate 3-phosphate <=> 5-O-(1-Carboxyvinyl)-3-phosphoshikimate. Phosphoenolpyruvate + Shikimate 3-phosphate <=> Orthophosphate + 5-O-(1-Carboxyvinyl)-3-phosphoshikimate (R03460, EC 2.5.1.19). Catalysed by 3-phosphoshikimate 1-carboxyvinyltransferase: OMP39_10725.
7. 5-O-(1-Carboxyvinyl)-3-phosphoshikimate <=> Chorismate. 5-O-(1-Carboxyvinyl)-3-phosphoshikimate <=> Chorismate + Orthophosphate (R01714, EC 4.2.3.5). Catalysed by chorismate synthase: aroC (OMP39_09725).

## Reaction sequence 5
1. Chorismate <=> Anthranilate. Chorismate + Ammonia <=> Anthranilate + Pyruvate + H2O (R00985, EC 4.1.3.27). Catalysed by anthranilate synthase component I: trpE (OMP39_13710); anthranilate synthase component II: OMP39_13705. Alternatively: Chorismate + L-Glutamine <=> Anthranilate + Pyruvate + L-Glutamate (R00986, EC 4.1.3.27). Catalysed by anthranilate synthase component I: trpE; anthranilate synthase component II: OMP39_13705.
2. Anthranilate <=> N-(5-Phospho-D-ribosyl)anthranilate. N-(5-Phospho-D-ribosyl)anthranilate + Diphosphate <=> Anthranilate + 5-Phospho-alpha-D-ribose 1-diphosphate (R01073, EC 2.4.2.18). Catalysed by anthranilate phosphoribosyltransferase: trpD (OMP39_13700).
3. N-(5-Phospho-D-ribosyl)anthranilate <=> 1-(2-Carboxyphenylamino)-1-deoxy-D-ribulose 5-phosphate (R03509, EC 5.3.1.24). Catalysed by phosphoribosylanthranilate isomerase: OMP39_05515.
4. 1-(2-Carboxyphenylamino)-1-deoxy-D-ribulose 5-phosphate <=> Indoleglycerol phosphate. 1-(2-Carboxyphenylamino)-1-deoxy-D-ribulose 5-phosphate <=> Indoleglycerol phosphate + CO2 + H2O (R03508, EC 4.1.1.48). Catalysed by indole-3-glycerol phosphate synthase: trpC (OMP39_13695).
5. Indoleglycerol phosphate <=> L-Tryptophan. L-Serine + Indoleglycerol phosphate <=> L-Tryptophan + D-Glyceraldehyde 3-phosphate + H2O (R02722, EC 4.2.1.20). Catalysed by tryptophan synthase alpha chain: trpA (OMP39_05525); tryptophan synthase beta chain: trpB (OMP39_05520).

## Reaction sequence 6
1. Acetyl-CoA + Oxaloacetate <=> Citrate. Citrate + CoA <=> Acetyl-CoA + H2O + Oxaloacetate (R00351, EC 2.3.3.1, 2.3.3.5). Catalysed by citrate synthase: OMP39_05470; 2-methylcitrate synthase: prpC (OMP39_05420).
2. Citrate <=> cis-Aconitate. Citrate <=> cis-Aconitate + H2O (R01325, EC 4.2.1.3). Catalysed by aconitate hydratase: acnA (OMP39_05395); aconitate hydratase 2 / 2-methylisocitrate dehydratase: acnB (OMP39_05400).
3. cis-Aconitate <=> Isocitrate. Isocitrate <=> cis-Aconitate + H2O (R01900, EC 4.2.1.3). Catalysed by aconitate hydratase: acnA; aconitate hydratase 2 / 2-methylisocitrate dehydratase: acnB.
4. Isocitrate <=> Glyoxylate. Isocitrate <=> Succinate + Glyoxylate (R00479, EC 4.1.3.1). Catalysed by isocitrate/methylisocitrate lyase: aceA (OMP39_07130).
5. Acetyl-CoA + Glyoxylate <=> (S)-Malate. (S)-Malate + CoA <=> Acetyl-CoA + H2O + Glyoxylate (R00472, EC 2.3.3.9). Catalysed by malate synthase: OMP39_00840.
6. (S)-Malate <=> Oxaloacetate. (S)-Malate + NAD+ <=> Oxaloacetate + NADH + H+ (R00342, EC 1.1.1.37). Catalysed by malate dehydrogenase: OMP39_05435.

## Reaction sequence 7
1. L-Aspartate <=> 4-Phospho-L-aspartate. ATP + L-Aspartate <=> ADP + 4-Phospho-L-aspartate (R00480, EC 2.7.2.4). Catalysed by aspartate kinase: OMP39_06780.
2. 4-Phospho-L-aspartate <=> L-Aspartate 4-semialdehyde. L-Aspartate 4-semialdehyde + Orthophosphate + NADP+ <=> 4-Phospho-L-aspartate + NADPH + H+ (R02291, EC 1.2.1.11). Catalysed by aspartate-semialdehyde dehydrogenase: asd (OMP39_05500).
3. L-Aspartate 4-semialdehyde <=> L-Homoserine. L-Homoserine + NAD+ <=> L-Aspartate 4-semialdehyde + NADH + H+ (R01773, EC 1.1.1.3). Catalysed by homoserine dehydrogenase: OMP39_08420. Alternatively: L-Homoserine + NADP+ <=> L-Aspartate 4-semialdehyde + NADPH + H+ (R01775, EC 1.1.1.3). Catalysed by homoserine dehydrogenase: OMP39_08420.
4. L-Homoserine <=> O-Phospho-L-homoserine. ATP + L-Homoserine <=> ADP + O-Phospho-L-homoserine (R01771, EC 2.7.1.39). Catalysed by homoserine kinase type II: OMP39_04780.
5. O-Phospho-L-homoserine <=> L-Threonine. O-Phospho-L-homoserine + H2O <=> L-Threonine + Orthophosphate (R01466, EC 4.2.3.1). Catalysed by threonine synthase: thrC (OMP39_08415).

## Reaction sequence 8
1. L-Valine <=> 3-Methyl-2-oxobutanoic acid. Reaction R01214 (OMP39_14300), as in step 5 of reaction sequence 1.
2. 3-Methyl-2-oxobutanoic acid <=> 2-Dehydropantoate. 5,10-Methylenetetrahydrofolate + 3-Methyl-2-oxobutanoic acid + H2O <=> Tetrahydrofolate + 2-Dehydropantoate (R01226, EC 2.1.2.11). Catalysed by 3-methyl-2-oxobutanoate hydroxymethyltransferase: panB (OMP39_11200).
3. 2-Dehydropantoate <=> (R)-Pantoate. (R)-Pantoate + NADP+ <=> 2-Dehydropantoate + NADPH + H+ (R02472, EC 1.1.1.169). Catalysed by 2-dehydropantoate 2-reductase: OMP39_12440.
4. New starting compound: L-Aspartate <=> beta-Alanine. L-Aspartate <=> beta-Alanine + CO2 (R00489, EC 4.1.1.11). Catalysed by aspartate 1-decarboxylase: OMP39_00740.
5. (R)-Pantoate + beta-Alanine <=> Pantothenate. ATP + (R)-Pantoate + beta-Alanine <=> AMP + Diphosphate + Pantothenate (R02473, EC 6.3.2.1). Catalysed by pantoate--beta-alanine ligase: panC (OMP39_11205).

## Reaction sequence 9
1. 3-Methyl-2-oxobutanoic acid + Acetyl-CoA <=> alpha-Isopropylmalate. alpha-Isopropylmalate + CoA <=> Acetyl-CoA + 3-Methyl-2-oxobutanoic acid + H2O (R01213, EC 2.3.3.13). Catalysed by 2-isopropylmalate synthase: OMP39_09530.
2. alpha-Isopropylmalate <=> (2R,3S)-3-Isopropylmalate. alpha-Isopropylmalate <=> 2-Isopropylmaleate + H2O (R03968, EC 4.2.1.33). Catalysed by 3-isopropylmalate/(R)-2-methylmalate dehydratase large subunit: leuC (OMP39_05480); 3-isopropylmalate/(R)-2-methylmalate dehydratase small subunit: leuD (OMP39_05490). Then: (2R,3S)-3-Isopropylmalate <=> 2-Isopropylmaleate + H2O (R04001, EC 4.2.1.33). Catalysed by 3-isopropylmalate/(R)-2-methylmalate dehydratase large subunit: leuC; 3-isopropylmalate/(R)-2-methylmalate dehydratase small subunit: leuD.
3. (2R,3S)-3-Isopropylmalate => 4-Methyl-2-oxopentanoate. (2R,3S)-3-Isopropylmalate + NAD+ <=> (2S)-2-Isopropyl-3-oxosuccinate + NADH + H+ (R04426, EC 1.1.1.85). Catalysed by 3-isopropylmalate dehydrogenase: leuB (OMP39_05495). Then: 4-Methyl-2-oxopentanoate + CO2 <=> (2S)-2-Isopropyl-3-oxosuccinate (R01652). Non-enzymatic.

## Reaction sequence 10
1. D-Glucose 1-phosphate <=> dTDP-glucose. dTTP + D-Glucose 1-phosphate <=> Diphosphate + dTDP-glucose (R02328, EC 2.7.7.24). Catalysed by glucose-1-phosphate thymidylyltransferase: rfbA (OMP39_00655).
2. dTDP-glucose <=> dTDP-4-oxo-6-deoxy-D-glucose. dTDP-glucose <=> dTDP-4-oxo-6-deoxy-D-glucose + H2O (R06513, EC 4.2.1.46). Catalysed by dTDP-glucose 4,6-dehydratase: rfbB (OMP39_00645).
3. dTDP-4-oxo-6-deoxy-D-glucose <=> dTDP-4-dehydro-beta-L-rhamnose (R06514, EC 5.1.3.13). Catalysed by dTDP-4-dehydrorhamnose 3,5-epimerase: rfbC (OMP39_00660).
4. dTDP-4-dehydro-beta-L-rhamnose <=> dTDP-L-rhamnose. dTDP-L-rhamnose + NADP+ <=> dTDP-4-dehydro-beta-L-rhamnose + NADPH + H+ (R02777, EC 1.1.1.133). Catalysed by dTDP-4-dehydrorhamnose reductase: rfbD (OMP39_00650).

## Reaction sequence 11
1. Chorismate <=> Prephenate (R01715, EC 5.4.99.5). Catalysed by chorismate mutase / prephenate dehydratase: pheA (OMP39_10715).
2. Prephenate <=> Phenylpyruvate. Prephenate <=> Phenylpyruvate + H2O + CO2 (R01373, EC 4.2.1.51). Catalysed by chorismate mutase / prephenate dehydratase: pheA.
3. Phenylpyruvate <=> L-Phenylalanine. L-Phenylalanine + 2-Oxoglutarate <=> Phenylpyruvate + L-Glutamate (R00694, EC 2.6.1.57, 2.6.1.9). Catalysed by histidinol-phosphate aminotransferase: hisC; aromatic-amino-acid transaminase: OMP39_06245, OMP39_14270.

## Reaction sequence 12 (genes listed for only part of it)
1. L-Glutamate <=> L-Glutamyl-tRNA(Glu). tRNA(Glu) + L-Glutamate + ATP <=> L-Glutamyl-tRNA(Glu) + Diphosphate + AMP (R05578, EC 6.1.1.17). Catalysed by glutamyl-tRNA synthetase: gltX (OMP39_05560).
2. L-Glutamyl-tRNA(Glu) <=> (S)-4-Amino-5-oxopentanoate. L-Glutamyl-tRNA(Glu) + NADPH + H+ <=> (S)-4-Amino-5-oxopentanoate + tRNA(Glu) + NADP+ (R04109, EC 1.2.1.70). Catalysed by glutamyl-tRNA reductase: hemA (OMP39_02430).
3. (S)-4-Amino-5-oxopentanoate <=> 5-Aminolevulinate. 5-Aminolevulinate <=> (S)-4-Amino-5-oxopentanoate (R02272, EC 5.4.3.8). Catalysed by glutamate-1-semialdehyde 2,1-aminomutase: hemL (OMP39_12165).
4. 5-Aminolevulinate <=> Porphobilinogen. 2 5-Aminolevulinate <=> Porphobilinogen + 2 H2O (R00036, EC 4.2.1.24). Catalysed by porphobilinogen synthase: hemB (OMP39_11785).
5. Porphobilinogen <=> Hydroxymethylbilane. 4 Porphobilinogen + H2O <=> Hydroxymethylbilane + 4 Ammonia (R00084, EC 2.5.1.61). Catalysed by hydroxymethylbilane synthase: hemC (OMP39_03610).
6. Hydroxymethylbilane <=> Uroporphyrinogen III. Reaction R03165. No gene is listed for this step.
7. Uroporphyrinogen III <=> Coproporphyrinogen III. Uroporphyrinogen III <=> Coproporphyrinogen III + 4 CO2 (R03197, EC 4.1.1.37). Catalysed by uroporphyrinogen decarboxylase: hemE (OMP39_13905).
8. Coproporphyrinogen III <=> Protoporphyrinogen IX. Coproporphyrinogen III + Oxygen <=> Protoporphyrinogen IX + 2 CO2 + 2 H2O (R03220, EC 1.3.3.3). Catalysed by coproporphyrinogen III oxidase: hemF (OMP39_05255). Alternatively: Coproporphyrinogen III + 2 S-Adenosyl-L-methionine <=> Protoporphyrinogen IX + 2 CO2 + 2 L-Methionine + 2 5'-Deoxyadenosine (R06895, EC 1.3.98.3). Catalysed by oxygen-independent coproporphyrinogen III oxidase: hemN (OMP39_09160).
9. Protoporphyrinogen IX => Protoporphyrin. Protoporphyrinogen IX + 3 Acceptor <=> Protoporphyrin + 3 Reduced acceptor (R12605, EC 1.3.99.-). Catalysed by protoporphyrinogen IX oxidase: OMP39_10245, OMP39_11790.
10. Protoporphyrin <=> Heme. Protoporphyrin + Fe2+ <=> Heme + 2 H+ (R00310, EC 4.98.1.1). Catalysed by protoporphyrin/coproporphyrin ferrochelatase: hemH (OMP39_09345).

## Reaction sequence 13 (genes listed for only part of it)
1. D-Glyceraldehyde 3-phosphate + Pyruvate <=> 1-Deoxy-D-xylulose 5-phosphate. Pyruvate + D-Glyceraldehyde 3-phosphate <=> 1-Deoxy-D-xylulose 5-phosphate + CO2 (R05636, EC 2.2.1.7). Catalysed by 1-deoxy-D-xylulose-5-phosphate synthase: dxs (OMP39_04525).
2. 1-Deoxy-D-xylulose 5-phosphate <=> 2-C-Methyl-D-erythritol 4-phosphate. 2-C-Methyl-D-erythritol 4-phosphate + NADP+ <=> 1-Deoxy-D-xylulose 5-phosphate + NADPH + H+ (R05688, EC 1.1.1.267). Catalysed by 1-deoxy-D-xylulose-5-phosphate reductoisomerase: ispC (OMP39_08545).
3. 2-C-Methyl-D-erythritol 4-phosphate <=> 4-(Cytidine 5'-diphospho)-2-C-methyl-D-erythritol. 2-C-Methyl-D-erythritol 4-phosphate + CTP <=> 4-(Cytidine 5'-diphospho)-2-C-methyl-D-erythritol + Diphosphate (R05633, EC 2.7.7.60). Catalysed by 2-C-methyl-D-erythritol 4-phosphate cytidylyltransferase: ispD (OMP39_08255).
4. 4-(Cytidine 5'-diphospho)-2-C-methyl-D-erythritol <=> 2-Phospho-4-(cytidine 5'-diphospho)-2-C-methyl-D-erythritol. 4-(Cytidine 5'-diphospho)-2-C-methyl-D-erythritol + ATP <=> 2-Phospho-4-(cytidine 5'-diphospho)-2-C-methyl-D-erythritol + ADP (R05634, EC 2.7.1.148). Catalysed by 4-diphosphocytidyl-2-C-methyl-D-erythritol kinase: ispE (OMP39_12350).
5. 2-Phospho-4-(cytidine 5'-diphospho)-2-C-methyl-D-erythritol <=> 2-C-Methyl-D-erythritol 2,4-cyclodiphosphate. 2-Phospho-4-(cytidine 5'-diphospho)-2-C-methyl-D-erythritol <=> 2-C-Methyl-D-erythritol 2,4-cyclodiphosphate + CMP (R05637, EC 4.6.1.12). Catalysed by 2-C-methyl-D-erythritol 2,4-cyclodiphosphate synthase: ispF (OMP39_08250).
6. 2-C-Methyl-D-erythritol 2,4-cyclodiphosphate <=> 1-Hydroxy-2-methyl-2-butenyl 4-diphosphate. 2-C-Methyl-D-erythritol 2,4-cyclodiphosphate + 2 Reduced ferredoxin <=> 1-Hydroxy-2-methyl-2-butenyl 4-diphosphate + H2O + 2 Oxidized ferredoxin (R08689, EC 1.17.7.1). Catalysed by (E)-4-hydroxy-3-methylbut-2-enyl-diphosphate synthase: ispG (OMP39_08660). Alternatively: 1-Hydroxy-2-methyl-2-butenyl 4-diphosphate + H2O + Oxidized flavodoxin <=> 2-C-Methyl-D-erythritol 2,4-cyclodiphosphate + Reduced flavodoxin (R10859, EC 1.17.7.3). Catalysed by (E)-4-hydroxy-3-methylbut-2-enyl-diphosphate synthase: ispG.
7. 1-Hydroxy-2-methyl-2-butenyl 4-diphosphate <=> Isopentenyl diphosphate. 1-Hydroxy-2-methyl-2-butenyl 4-diphosphate + 2 Reduced ferredoxin + 2 H+ <=> Isopentenyl diphosphate + 2 Oxidized ferredoxin + H2O (R05884, EC 1.17.7.4). Catalysed by 4-hydroxy-3-methylbut-2-en-1-yl diphosphate reductase: ispH (OMP39_04925).
8. Isopentenyl diphosphate <=> Dimethylallyl diphosphate. Reaction R01123. No gene is listed for this step.

## Reaction sequence 14 (genes listed for only part of it)
1. L-Aspartate <=> 4-Phospho-L-aspartate. Reaction R00480 (OMP39_06780), as in step 1 of reaction sequence 7.
2. 4-Phospho-L-aspartate <=> L-Aspartate 4-semialdehyde. Reaction R02291 (asd), as in step 2 of reaction sequence 7.
3. L-Aspartate 4-semialdehyde <=> (2S,4S)-4-Hydroxy-2,3,4,5-tetrahydrodipicolinate. L-Aspartate 4-semialdehyde + Pyruvate <=> (2S,4S)-4-Hydroxy-2,3,4,5-tetrahydrodipicolinate + H2O (R10147, EC 4.3.3.7). Catalysed by 4-hydroxy-tetrahydrodipicolinate synthase: dapA (OMP39_10060).
4. (2S,4S)-4-Hydroxy-2,3,4,5-tetrahydrodipicolinate <=> 2,3,4,5-Tetrahydrodipicolinate. 2,3,4,5-Tetrahydrodipicolinate + NAD+ + H2O <=> (2S,4S)-4-Hydroxy-2,3,4,5-tetrahydrodipicolinate + NADH + H+ (R04198, EC 1.17.1.8). Catalysed by 4-hydroxy-tetrahydrodipicolinate reductase: dapB (OMP39_01210). Alternatively: 2,3,4,5-Tetrahydrodipicolinate + NADP+ + H2O <=> (2S,4S)-4-Hydroxy-2,3,4,5-tetrahydrodipicolinate + NADPH + H+ (R04199, EC 1.17.1.8). Catalysed by 4-hydroxy-tetrahydrodipicolinate reductase: dapB.
5. 2,3,4,5-Tetrahydrodipicolinate <=> LL-2,6-Diaminoheptanedioate. Reaction R07613. No gene is listed for this step.
6. LL-2,6-Diaminoheptanedioate <=> meso-2,6-Diaminoheptanedioate (R02735, EC 5.1.1.7). Catalysed by diaminopimelate epimerase: dapF (OMP39_11635).
7. meso-2,6-Diaminoheptanedioate <=> L-Lysine. meso-2,6-Diaminoheptanedioate <=> L-Lysine + CO2 (R00451, EC 4.1.1.20). Catalysed by diaminopimelate decarboxylase: lysA (OMP39_11615).

## Reaction sequence 15 (genes listed for only part of it)
1. Chorismate <=> 4-Hydroxybenzoate. Reaction R01302. No gene is listed for this step.
2. 4-Hydroxybenzoate + all-trans-Polyprenyl diphosphate <=> 4-Hydroxy-3-polyprenylbenzoate. all-trans-Polyprenyl diphosphate + 4-Hydroxybenzoate <=> 4-Hydroxy-3-polyprenylbenzoate + Diphosphate (R05000, EC 2.5.1.39). Catalysed by 4-hydroxybenzoate polyprenyltransferase: ubiA (OMP39_14740).
3. 4-Hydroxy-3-polyprenylbenzoate <=> 2-Polyprenylphenol. 2-Polyprenylphenol + CO2 <=> 4-Hydroxy-3-polyprenylbenzoate (R04985, EC 4.1.1.98). Catalysed by 4-hydroxy-3-polyprenylbenzoate decarboxylase: OMP39_10350; flavin prenyltransferase: OMP39_02405.
4. 2-Polyprenylphenol <=> 2-Polyprenyl-6-hydroxyphenol. Reaction R08768. No gene is listed for this step.
5. 2-Polyprenyl-6-hydroxyphenol <=> 2-Polyprenyl-6-methoxyphenol. 2-Polyprenyl-6-hydroxyphenol + S-Adenosyl-L-methionine <=> 2-Polyprenyl-6-methoxyphenol + S-Adenosyl-L-homocysteine (R08769, EC 2.1.1.222). Catalysed by 2-polyprenyl-6-hydroxyphenyl methylase / 3-demethylubiquinone-9 3-methyltransferase: ubiG (OMP39_10690).
6. 2-Polyprenyl-6-methoxyphenol <=> 2-Methoxy-6-all-trans-polyprenyl-1,4-benzoquinol. 2-Polyprenyl-6-methoxyphenol + Oxygen <=> 2-Methoxy-6-all-trans-polyprenyl-1,4-benzoquinol + H2O (R12658, EC 1.14.13.-). Catalysed by 2-octaprenyl-6-methoxyphenol hydroxylase: OMP39_01365.
7. 2-Methoxy-6-all-trans-polyprenyl-1,4-benzoquinol <=> 5-Methoxy-2-methyl-3-(all-trans-polyprenyl)benzene-1,4-diol. S-Adenosyl-L-methionine + 2-Methoxy-6-all-trans-polyprenyl-1,4-benzoquinol <=> S-Adenosyl-L-homocysteine + 5-Methoxy-2-methyl-3-(all-trans-polyprenyl)benzene-1,4-diol (R09737, EC 2.1.1.201). Catalysed by demethylmenaquinone methyltransferase / 2-methoxy-6-polyprenyl-1,4-benzoquinol methylase: ubiE (OMP39_03410).
8. 5-Methoxy-2-methyl-3-(all-trans-polyprenyl)benzene-1,4-diol <=> 3-Demethylubiquinol. 5-Methoxy-2-methyl-3-(all-trans-polyprenyl)benzene-1,4-diol + Reduced acceptor + Oxygen <=> 3-Demethylubiquinol + Acceptor + H2O (R12067, EC 1.14.99.60). Catalysed by 3-demethoxyubiquinol 3-hydroxylase: coq7 (OMP39_13050).
9. 3-Demethylubiquinol <=> Ubiquinol. S-Adenosyl-L-methionine + 3-Demethylubiquinol <=> S-Adenosyl-L-homocysteine + Ubiquinol (R12657, EC 2.1.1.64). Catalysed by 2-polyprenyl-6-hydroxyphenyl methylase / 3-demethylubiquinone-9 3-methyltransferase: ubiG.

## Reaction sequence 16 (genes listed for only part of it)
1. Chorismate <=> 4-Hydroxybenzoate. Reaction R01302. No gene is listed for this step.
2. 4-Hydroxybenzoate + all-trans-Polyprenyl diphosphate <=> 4-Hydroxy-3-polyprenylbenzoate. Reaction R05000 (ubiA), as in step 2 of reaction sequence 15.
3. 4-Hydroxy-3-polyprenylbenzoate <=> 2-Polyprenylphenol. Reaction R04985 (OMP39_10350, OMP39_02405), as in step 3 of reaction sequence 15.
4. 2-Polyprenylphenol <=> 2-Polyprenyl-6-hydroxyphenol. 2-Polyprenylphenol + Prephenate + Acceptor <=> 2-Polyprenyl-6-hydroxyphenol + Phenylpyruvate + CO2 + Reduced acceptor (R13439, EC 1.97.1.15). Catalysed by 2-(all-trans-polyprenyl)phenol 6-hydroxylase (prephenate) UbiU: OMP39_02845; 2-(all-trans-polyprenyl)phenol 6-hydroxylase (prephenate) UbiV: OMP39_02850.
5. 2-Polyprenyl-6-hydroxyphenol <=> 2-Polyprenyl-6-methoxyphenol. Reaction R08769 (ubiG), as in step 5 of reaction sequence 15.
6. 2-Polyprenyl-6-methoxyphenol <=> 2-Methoxy-6-all-trans-polyprenyl-1,4-benzoquinol. 2-Polyprenyl-6-methoxyphenol + Prephenate + Acceptor <=> 2-Methoxy-6-all-trans-polyprenyl-1,4-benzoquinol + Phenylpyruvate + CO2 + Reduced acceptor (R13440, EC 1.97.1.15). Catalysed by 2-(all-trans-polyprenyl)phenol 6-hydroxylase (prephenate) UbiU: OMP39_02845; 2-(all-trans-polyprenyl)phenol 6-hydroxylase (prephenate) UbiV: OMP39_02850.
7. 2-Methoxy-6-all-trans-polyprenyl-1,4-benzoquinol <=> 5-Methoxy-2-methyl-3-(all-trans-polyprenyl)benzene-1,4-diol. Reaction R09737 (ubiE), as in step 7 of reaction sequence 15.
8. 5-Methoxy-2-methyl-3-(all-trans-polyprenyl)benzene-1,4-diol <=> 3-Demethylubiquinol. 5-Methoxy-2-methyl-3-(all-trans-polyprenyl)benzene-1,4-diol + Prephenate + Acceptor <=> 3-Demethylubiquinol + Phenylpyruvate + CO2 + Reduced acceptor (R13441, EC 1.97.1.15). Catalysed by 2-(all-trans-polyprenyl)phenol 6-hydroxylase (prephenate) UbiU: OMP39_02845; 2-(all-trans-polyprenyl)phenol 6-hydroxylase (prephenate) UbiV: OMP39_02850.
9. 3-Demethylubiquinol <=> Ubiquinol. Reaction R12657 (ubiG), as in step 9 of reaction sequence 15.

## Reaction sequence 17 (genes listed for only part of it)
1. D-Glucose 1-phosphate <=> ADP-glucose. Reaction R00948. No gene is listed for this step.
2. ADP-glucose <=> Amylose. ADP-glucose + Amylose <=> ADP + Amylose (R02421, EC 2.4.1.21). Catalysed by starch synthase: glgA (OMP39_01930).
3. Amylose <=> Starch (R02110, EC 2.4.1.18). Catalysed by 1,4-alpha-glucan branching enzyme: glgB (OMP39_01835).
4. Starch <=> Maltodextrin. Starch + n H2O <=> (n+1) Maltodextrin (R11261, EC 3.2.1.68). Catalysed by isoamylase: glgX (OMP39_01855), glgX (OMP39_01915).
5. Maltodextrin <=> 1-alpha-D-[(1->4)-alpha-D-Glucosyl](n-1)-alpha-D-glucopyranoside. Reaction R01824. No gene is listed for this step.
6. 1-alpha-D-[(1->4)-alpha-D-Glucosyl](n-1)-alpha-D-glucopyranoside <=> alpha,alpha-Trehalose. 1-alpha-D-[(1->4)-alpha-D-Glucosyl](n-1)-alpha-D-glucopyranoside + H2O <=> alpha,alpha-Trehalose + Maltodextrin (R11256, EC 3.2.1.141). Catalysed by maltooligosyltrehalose trehalohydrolase: treZ (OMP39_01920).

## Reaction sequence 18 (genes listed for only part of it)
1. Ammonia <=> L-Glutamine. Reaction R00253. No gene is listed for this step.
2. L-Glutamine <=> Carbamoyl phosphate. 2 ATP + L-Glutamine + HCO3- + H2O <=> 2 ADP + Orthophosphate + L-Glutamate + Carbamoyl phosphate (R00575, EC 6.3.5.5). Catalysed by carbamoyl-phosphate synthase large subunit: carB (OMP39_08990); carbamoyl-phosphate synthase small subunit: carA (OMP39_08995).
3. Carbamoyl phosphate <=> L-Citrulline. Carbamoyl phosphate + L-Ornithine <=> Orthophosphate + L-Citrulline (R01398, EC 2.1.3.3). Catalysed by ornithine carbamoyltransferase: argF (OMP39_10925).
4. L-Citrulline <=> N-(L-Arginino)succinate. ATP + L-Citrulline + L-Aspartate <=> AMP + Diphosphate + N-(L-Arginino)succinate (R01954, EC 6.3.4.5). Catalysed by argininosuccinate synthase: argG (OMP39_10955).
5. N-(L-Arginino)succinate <=> L-Arginine. N-(L-Arginino)succinate <=> Fumarate + L-Arginine (R01086, EC 4.3.2.1). Catalysed by argininosuccinate lyase: argH (OMP39_04450).
6. L-Arginine <=> CO2 + Ammonia. Reaction R13308. No gene is listed for this step.

## Reaction sequence 19 (genes listed for only part of it)
1. Dimethylallyl diphosphate + Isopentenyl diphosphate <=> Geranyl diphosphate. Dimethylallyl diphosphate + Isopentenyl diphosphate <=> Diphosphate + Geranyl diphosphate (R01658, EC 2.5.1.1). Catalysed by farnesyl diphosphate synthase: OMP39_04520.
2. Geranyl diphosphate + Isopentenyl diphosphate <=> trans,trans-Farnesyl diphosphate. Geranyl diphosphate + Isopentenyl diphosphate <=> Diphosphate + trans,trans-Farnesyl diphosphate (R02003, EC 2.5.1.10). Catalysed by farnesyl diphosphate synthase: OMP39_04520.
3. trans,trans-Farnesyl diphosphate + Isopentenyl diphosphate <=> Geranylgeranyl diphosphate. Reaction R02061. No gene is listed for this step.

## Further reactions
  3-Oxo-OPC8-CoA <=> OPC6-CoA. OPC6-CoA + Acetyl-CoA <=> CoA + 3-Oxo-OPC8-CoA (R07891, EC 2.3.1.16). Catalysed by acetyl-CoA acyltransferase: OMP39_02545.
  3-Oxo-OPC6-CoA <=> OPC4-CoA. OPC4-CoA + Acetyl-CoA <=> CoA + 3-Oxo-OPC6-CoA (R07895, EC 2.3.1.16). Catalysed by acetyl-CoA acyltransferase: OMP39_02545.
  3-Oxo-OPC4-CoA <=> (+)-7-Isojasmonic acid CoA. (+)-7-Isojasmonic acid CoA + Acetyl-CoA <=> CoA + 3-Oxo-OPC4-CoA (R07899, EC 2.3.1.16). Catalysed by acetyl-CoA acyltransferase: OMP39_02545.
  Geranylgeranyl diphosphate <=> Prephytoene diphosphate. 2 Geranylgeranyl diphosphate <=> Diphosphate + Prephytoene diphosphate (R02065, EC 2.5.1.32). Catalysed by 15-cis-phytoene synthase: hpnD (OMP39_09505).
  Prephytoene diphosphate <=> 15-cis-Phytoene. Prephytoene diphosphate <=> Diphosphate + 15-cis-Phytoene (R04218, EC 2.5.1.32). Catalysed by 15-cis-phytoene synthase: hpnD.
  Acetyl-CoA <=> Acetoacetyl-CoA. 2 Acetyl-CoA <=> CoA + Acetoacetyl-CoA (R00238, EC 2.3.1.16, 2.3.1.9). Catalysed by acetyl-CoA C-acetyltransferase: OMP39_04950, OMP39_07230, OMP39_07925, OMP39_12675; acetyl-CoA acyltransferase: OMP39_02545.
  trans-Anhydromevalonate 5-phosphate <=> Isopentenyl phosphate. trans-Anhydromevalonate 5-phosphate <=> Isopentenyl phosphate + CO2 (R12895, EC 4.1.1.126). Catalysed by flavin prenyltransferase: OMP39_02405.
  2-Phosphoglycolate <=> Glycolate. 2-Phosphoglycolate + H2O <=> Glycolate + Orthophosphate (R01334, EC 3.1.3.18). Catalysed by phosphoglycolate phosphatase: OMP39_02820, gph (OMP39_13720).
  Glycolate + Oxygen <=> Glyoxylate + Hydrogen peroxide (R00475, EC 1.1.3.15). Catalysed by glycolate dehydrogenase FAD-linked subunit: OMP39_14025; glycolate dehydrogenase FAD-binding subunit: glcE (OMP39_14020); glycolate dehydrogenase iron-sulfur subunit: glcF (OMP39_14015).
  Glycine <=> L-Serine. 5,10-Methylenetetrahydrofolate + Glycine + H2O <=> Tetrahydrofolate + L-Serine (R00945, EC 2.1.2.1). Catalysed by glycine hydroxymethyltransferase: OMP39_10360.
  Hydroxypyruvate <=> D-Glycerate. D-Glycerate + NAD+ <=> Hydroxypyruvate + NADH + H+ (R01388, EC 1.1.1.81). Catalysed by glyoxylate/hydroxypyruvate/2-ketogluconate reductase: OMP39_06610.
  Hydroxypyruvate <=> D-Glycerate. D-Glycerate + NADP+ <=> Hydroxypyruvate + NADPH + H+ (R01392, EC 1.1.1.79, 1.1.1.81). Catalysed by glyoxylate/hydroxypyruvate/2-ketogluconate reductase: OMP39_06610.
  Glycine <=> Ammonia. Glycine + Tetrahydrofolate + NAD+ <=> 5,10-Methylenetetrahydrofolate + Ammonia + CO2 + NADH + H+ (R01221, EC 1.4.1.27). Catalysed by glycine cleavage system P protein (glycine dehydrogenase): gcvP (OMP39_09680); dihydrolipoyl dehydrogenase: lpdA (OMP39_06495), lpdA (OMP39_08745); glycine cleavage system T protein (aminomethyltransferase): gcvT (OMP39_09670); glycine cleavage system H protein: gcvH (OMP39_09675).
  Demethylmenaquinol <=> Menaquinol. Demethylmenaquinol + S-Adenosyl-L-methionine <=> Menaquinol + S-Adenosyl-L-homocysteine (R09736, EC 2.1.1.163). Catalysed by demethylmenaquinone methyltransferase / 2-methoxy-6-polyprenyl-1,4-benzoquinol methylase: ubiE.
  D-Fructose 6-phosphate <=> D-Mannose 6-phosphate. D-Mannose 6-phosphate <=> D-Fructose 6-phosphate (R00772, EC 5.3.1.8). Catalysed by mannose-1-phosphate guanylyltransferase / mannose-6-phosphate isomerase: OMP39_03525.
  D-Mannose 6-phosphate <=> D-Mannose 1-phosphate (R01818, EC 5.4.2.8). Catalysed by phosphomannomutase: OMP39_05605.
  D-Mannose 1-phosphate <=> GDP-mannose. GTP + D-Mannose 1-phosphate <=> Diphosphate + GDP-mannose (R00885, EC 2.7.7.13). Catalysed by mannose-1-phosphate guanylyltransferase / mannose-6-phosphate isomerase: OMP39_03525.
  Uroporphyrinogen III <=> Precorrin 2. 2 S-Adenosyl-L-methionine + Uroporphyrinogen III <=> 2 S-Adenosyl-L-homocysteine + Precorrin 2 (R03194, EC 2.1.1.107). Catalysed by uroporphyrin-III C-methyltransferase: cobA (OMP39_06160), cobA (OMP39_06545).
  Anthranilate <=> Anthraniloyl-CoA. ATP + Anthranilate + CoA <=> AMP + Diphosphate + Anthraniloyl-CoA (R00982, EC 6.2.1.32). Catalysed by 2-aminobenzoate-CoA ligase: OMP39_09275.

This pathway is Biosynthesis of secondary metabolites - Caldimonas aquatica.
KEGG pathway saqa01110
Class: Pathway map
